ecModel_batch (SysBioChalmers/EnzymeConstrained_humanModels): Transport reactions (part 24 of 35)
Organism: Homo sapiens
8210 reactions and 635 genes.

reaction | equation | compartment | EC | gene rule | PMID
(reversible) | sialyl(2,3)-sialyl(2,6)-galactosylgloboside [extracellular] → sialyl(2,3)-sialyl(2,6)-galactosylgloboside [cytosol] | several | - | - | -
HMR_8160 | sialyl(2,3)-sialyl(2,6)-galactosylgloboside [cytosol] → sialyl(2,3)-sialyl(2,6)-galactosylgloboside [Golgi apparatus] | several | - | - | -
(reversible) | sialyl(2,3)-sialyl(2,6)-galactosylgloboside [Golgi apparatus] → sialyl(2,3)-sialyl(2,6)-galactosylgloboside [cytosol] | several | - | - | -
HMR_8164 | disialylgalactosylgloboside [cytosol] → disialylgalactosylgloboside [extracellular] | several | - | - | -
(reversible) | disialylgalactosylgloboside [extracellular] → disialylgalactosylgloboside [cytosol] | several | - | - | -
HMR_8163 | disialylgalactosylgloboside [cytosol] → disialylgalactosylgloboside [Golgi apparatus] | several | - | - | -
(reversible) | disialylgalactosylgloboside [Golgi apparatus] → disialylgalactosylgloboside [cytosol] | several | - | - | -
HMR_8214 | digalactosylceramidesulfate [cytosol] → digalactosylceramidesulfate [extracellular] | several | - | - | -
(reversible) | digalactosylceramidesulfate [extracellular] → digalactosylceramidesulfate [cytosol] | several | - | - | -
HMR_8213 | digalactosylceramidesulfate [cytosol] → digalactosylceramidesulfate [Golgi apparatus] | several | - | - | -
(reversible) | digalactosylceramidesulfate [Golgi apparatus] → digalactosylceramidesulfate [cytosol] | several | - | - | -
Extracellular Transport of Digalactosylceramidesulfate, Active Transport (arm) | ATP + digalactosylceramidesulfate + H2O → pmet_DIGALSGALSIDEATPte | cytosol | - | ABCB1 or ABCC1 or ENSG00000278183 | -
Extracellular Transport of Digalactosylceramidesulfate, Active Transport (No1) | pmet_DIGALSGALSIDEATPte [cytosol] + 9.4162e-05 prot_P08183 [extracellular] → ADP [cytosol] + digalactosylceramidesulfate [extracellular] + H+ [cytosol] + Pi [cytosol] | several | - | ABCB1 | -
Extracellular Transport of Digalactosylceramidesulfate, Active Transport (No2) | 9.4162e-05 prot_P33527 [extracellular] + pmet_DIGALSGALSIDEATPte [cytosol] → ADP [cytosol] + digalactosylceramidesulfate [extracellular] + H+ [cytosol] + Pi [cytosol] | several | - | ABCC1 | -
HMR_8223 | fucosyl-galactosylgloboside [cytosol] → fucosyl-galactosylgloboside [extracellular] | several | - | - | -
(reversible) | fucosyl-galactosylgloboside [extracellular] → fucosyl-galactosylgloboside [cytosol] | several | - | - | -
HMR_8222 | fucosyl-galactosylgloboside [cytosol] → fucosyl-galactosylgloboside [Golgi apparatus] | several | - | - | -
(reversible) | fucosyl-galactosylgloboside [Golgi apparatus] → fucosyl-galactosylgloboside [cytosol] | several | - | - | -
HMR_8229 | 9-O-acetylated-GD3 [cytosol] → 9-O-acetylated-GD3 [extracellular] | several | - | - | -
(reversible) | 9-O-acetylated-GD3 [extracellular] → 9-O-acetylated-GD3 [cytosol] | several | - | - | -
HMR_8230 | 9-O-acetylated-GD3 [cytosol] → 9-O-acetylated-GD3 [Golgi apparatus] | several | - | - | -
(reversible) | 9-O-acetylated-GD3 [Golgi apparatus] → 9-O-acetylated-GD3 [cytosol] | several | - | - | -
HMR_8231 | 9-O-acetylated-GT3 [cytosol] → 9-O-acetylated-GT3 [extracellular] | several | - | - | -
(reversible) | 9-O-acetylated-GT3 [extracellular] → 9-O-acetylated-GT3 [cytosol] | several | - | - | -
HMR_8232 | 9-O-acetylated-GT3 [cytosol] → 9-O-acetylated-GT3 [Golgi apparatus] | several | - | - | -
(reversible) | 9-O-acetylated-GT3 [Golgi apparatus] → 9-O-acetylated-GT3 [cytosol] | several | - | - | -
HMR_8240 | sphinganine-1-phosphate [cytosol] → sphinganine-1-phosphate [extracellular] | several | - | - | -
(reversible) | sphinganine-1-phosphate [extracellular] → sphinganine-1-phosphate [cytosol] | several | - | - | -
HMR_8239 | sphinganine-1-phosphate [cytosol] → sphinganine-1-phosphate [endoplasmic reticulum] | several | - | - | -
(reversible) | sphinganine-1-phosphate [endoplasmic reticulum] → sphinganine-1-phosphate [cytosol] | several | - | - | -
HMR_8247 | sphingosylphosphorylcholine [cytosol] → sphingosylphosphorylcholine [extracellular] | several | - | - | -
(reversible) | sphingosylphosphorylcholine [extracellular] → sphingosylphosphorylcholine [cytosol] | several | - | - | -
HMR_8253 | galgalgalthcrm heparan sulfate [cytosol] → galgalgalthcrm heparan sulfate [extracellular] | several | - | - | -
(reversible) | galgalgalthcrm heparan sulfate [extracellular] → galgalgalthcrm heparan sulfate [cytosol] | several | - | - | -
HMR_8252 | galgalgalthcrm heparan sulfate [cytosol] → galgalgalthcrm heparan sulfate [Golgi apparatus] | several | - | - | -
(reversible) | galgalgalthcrm heparan sulfate [Golgi apparatus] → galgalgalthcrm heparan sulfate [cytosol] | several | - | - | -
HMR_8266 | fucacgalfucgalacglcgalgluside heparan sulfate [cytosol] → fucacgalfucgalacglcgalgluside heparan sulfate [extracellular] | several | - | - | -
(reversible) | fucacgalfucgalacglcgalgluside heparan sulfate [extracellular] → fucacgalfucgalacglcgalgluside heparan sulfate [cytosol] | several | - | - | -
HMR_8265 | fucacgalfucgalacglcgalgluside heparan sulfate [cytosol] → fucacgalfucgalacglcgalgluside heparan sulfate [Golgi apparatus] | several | - | - | -
(reversible) | fucacgalfucgalacglcgalgluside heparan sulfate [Golgi apparatus] → fucacgalfucgalacglcgalgluside heparan sulfate [cytosol] | several | - | - | -
HMR_8270 | fucgalfucgalacglcgalgluside heparan sulfate [cytosol] → fucgalfucgalacglcgalgluside heparan sulfate [extracellular] | several | - | - | -
(reversible) | fucgalfucgalacglcgalgluside heparan sulfate [extracellular] → fucgalfucgalacglcgalgluside heparan sulfate [cytosol] | several | - | - | -
HMR_8269 | fucgalfucgalacglcgalgluside heparan sulfate [cytosol] → fucgalfucgalacglcgalgluside heparan sulfate [Golgi apparatus] | several | - | - | -
(reversible) | fucgalfucgalacglcgalgluside heparan sulfate [Golgi apparatus] → fucgalfucgalacglcgalgluside heparan sulfate [cytosol] | several | - | - | -
HMR_8273 | glycolipid [cytosol] → glycolipid [extracellular] | several | - | - | -
(reversible) | glycolipid [extracellular] → glycolipid [cytosol] | several | - | - | -
HMR_8272 | glycolipid [cytosol] → glycolipid [Golgi apparatus] | several | - | - | -
(reversible) | glycolipid [Golgi apparatus] → glycolipid [cytosol] | several | - | - | -
HMR_8283 | galfuc12gal14acglcgalgluside heparan sulfate [cytosol] → galfuc12gal14acglcgalgluside heparan sulfate [extracellular] | several | - | - | -
(reversible) | galfuc12gal14acglcgalgluside heparan sulfate [extracellular] → galfuc12gal14acglcgalgluside heparan sulfate [cytosol] | several | - | - | -
HMR_8282 | galfuc12gal14acglcgalgluside heparan sulfate [cytosol] → galfuc12gal14acglcgalgluside heparan sulfate [Golgi apparatus] | several | - | - | -
(reversible) | galfuc12gal14acglcgalgluside heparan sulfate [Golgi apparatus] → galfuc12gal14acglcgalgluside heparan sulfate [cytosol] | several | - | - | -
HMR_8290 | type III A glycolipid [cytosol] → type III A glycolipid [extracellular] | several | - | - | -
(reversible) | type III A glycolipid [extracellular] → type III A glycolipid [cytosol] | several | - | - | -
HMR_8289 | type III A glycolipid [cytosol] → type III A glycolipid [Golgi apparatus] | several | - | - | -
(reversible) | type III A glycolipid [Golgi apparatus] → type III A glycolipid [cytosol] | several | - | - | -
HMR_8297 | type IIIAb [cytosol] → type IIIAb [extracellular] | several | - | - | -
(reversible) | type IIIAb [extracellular] → type IIIAb [cytosol] | several | - | - | -
HMR_8296 | type IIIAb [cytosol] → type IIIAb [Golgi apparatus] | several | - | - | -
(reversible) | type IIIAb [Golgi apparatus] → type IIIAb [cytosol] | several | - | - | -
HMR_8300 | galfucgalacglcgal14acglcgalgluside heparan sulfate [cytosol] → galfucgalacglcgal14acglcgalgluside heparan sulfate [extracellular] | several | - | - | -
(reversible) | galfucgalacglcgal14acglcgalgluside heparan sulfate [extracellular] → galfucgalacglcgal14acglcgalgluside heparan sulfate [cytosol] | several | - | - | -
HMR_8299 | galfucgalacglcgal14acglcgalgluside heparan sulfate [cytosol] → galfucgalacglcgal14acglcgalgluside heparan sulfate [Golgi apparatus] | several | - | - | -
Blood Group Intracellular Transport | galfucgalacglcgal14acglcgalgluside heparan sulfate [Golgi apparatus] → G00083 [cytosol] | several | 3.2.1.23 | - | -
HMR_9646 | G00083 [cytosol] → G00083 [extracellular] | several | - | - | -
(reversible) | G00083 [extracellular] → G00083 [cytosol] | several | - | - | -
Blood Group Intracellular Transport (reversible) | G00083 [cytosol] → galfucgalacglcgal14acglcgalgluside heparan sulfate [Golgi apparatus] | several | 3.2.1.23 | - | -
(reversible) | galfucgalacglcgal14acglcgalgluside heparan sulfate [Golgi apparatus] → galfucgalacglcgal14acglcgalgluside heparan sulfate [cytosol] | several | - | - | -
HMR_8304 | galgalfucfucgalacglcgalacglcgal14acglcgalgluside heparan sulfate [cytosol] → galgalfucfucgalacglcgalacglcgal14acglcgalgluside heparan sulfate [extracellular] | several | - | - | -
(reversible) | galgalfucfucgalacglcgalacglcgal14acglcgalgluside heparan sulfate [extracellular] → galgalfucfucgalacglcgalacglcgal14acglcgalgluside heparan sulfate [cytosol] | several | - | - | -
HMR_8303 | galgalfucfucgalacglcgalacglcgal14acglcgalgluside heparan sulfate [cytosol] → galgalfucfucgalacglcgalacglcgal14acglcgalgluside heparan sulfate [Golgi apparatus] | several | - | - | -
(reversible) | galgalfucfucgalacglcgalacglcgal14acglcgalgluside heparan sulfate [Golgi apparatus] → galgalfucfucgalacglcgalacglcgal14acglcgalgluside heparan sulfate [cytosol] | several | - | - | -
HMR_8311 | fucfucfucgalacglc13galacglcgal14acglcgalgluside heparan sulfate [cytosol] → fucfucfucgalacglc13galacglcgal14acglcgalgluside heparan sulfate [extracellular] | several | - | - | -
(reversible) | fucfucfucgalacglc13galacglcgal14acglcgalgluside heparan sulfate [extracellular] → fucfucfucgalacglc13galacglcgal14acglcgalgluside heparan sulfate [cytosol] | several | - | - | -
HMR_8310 | fucfucfucgalacglc13galacglcgal14acglcgalgluside heparan sulfate [cytosol] → fucfucfucgalacglc13galacglcgal14acglcgalgluside heparan sulfate [Golgi apparatus] | several | - | - | -
(reversible) | fucfucfucgalacglc13galacglcgal14acglcgalgluside heparan sulfate [Golgi apparatus] → fucfucfucgalacglc13galacglcgal14acglcgalgluside heparan sulfate [cytosol] | several | - | - | -
HMR_8313 | fucfuc132galacglcgal14acglcgalgluside heparan sulfate [cytosol] → fucfuc132galacglcgal14acglcgalgluside heparan sulfate [extracellular] | several | - | - | -
(reversible) | fucfuc132galacglcgal14acglcgalgluside heparan sulfate [extracellular] → fucfuc132galacglcgal14acglcgalgluside heparan sulfate [cytosol] | several | - | - | -
HMR_8312 | fucfuc132galacglcgal14acglcgalgluside heparan sulfate [cytosol] → fucfuc132galacglcgal14acglcgalgluside heparan sulfate [Golgi apparatus] | several | - | - | -
(reversible) | fucfuc132galacglcgal14acglcgalgluside heparan sulfate [Golgi apparatus] → fucfuc132galacglcgal14acglcgalgluside heparan sulfate [cytosol] | several | - | - | -
HMR_8315 | fucfucfucgalacglcgal14acglcgalgluside heparan sulfate [cytosol] → fucfucfucgalacglcgal14acglcgalgluside heparan sulfate [extracellular] | several | - | - | -
(reversible) | fucfucfucgalacglcgal14acglcgalgluside heparan sulfate [extracellular] → fucfucfucgalacglcgal14acglcgalgluside heparan sulfate [cytosol] | several | - | - | -
HMR_8314 | fucfucfucgalacglcgal14acglcgalgluside heparan sulfate [cytosol] → fucfucfucgalacglcgal14acglcgalgluside heparan sulfate [Golgi apparatus] | several | - | - | -
(reversible) | fucfucfucgalacglcgal14acglcgalgluside heparan sulfate [Golgi apparatus] → fucfucfucgalacglcgal14acglcgalgluside heparan sulfate [cytosol] | several | - | - | -
HMR_8321 | IV3Neu5Ac,III4Fuc-Lc4Cer [cytosol] → IV3Neu5Ac,III4Fuc-Lc4Cer [extracellular] | several | - | - | -
(reversible) | IV3Neu5Ac,III4Fuc-Lc4Cer [extracellular] → IV3Neu5Ac,III4Fuc-Lc4Cer [cytosol] | several | - | - | -
HMR_8320 | IV3Neu5Ac,III4Fuc-Lc4Cer [cytosol] → IV3Neu5Ac,III4Fuc-Lc4Cer [Golgi apparatus] | several | - | - | -
(reversible) | IV3Neu5Ac,III4Fuc-Lc4Cer [Golgi apparatus] → IV3Neu5Ac,III4Fuc-Lc4Cer [cytosol] | several | - | - | -
HMR_8324 | lacto-N-fucopentaosyl-III-ceramide [cytosol] → lacto-N-fucopentaosyl-III-ceramide [extracellular] | several | - | - | -
(reversible) | lacto-N-fucopentaosyl-III-ceramide [extracellular] → lacto-N-fucopentaosyl-III-ceramide [cytosol] | several | - | - | -
HMR_8323 | lacto-N-fucopentaosyl-III-ceramide [cytosol] → lacto-N-fucopentaosyl-III-ceramide [Golgi apparatus] | several | - | - | -
(reversible) | lacto-N-fucopentaosyl-III-ceramide [Golgi apparatus] → lacto-N-fucopentaosyl-III-ceramide [cytosol] | several | - | - | -
HMR_8329 | 3,8-LD1 [cytosol] → 3,8-LD1 [extracellular] | several | - | - | -
(reversible) | 3,8-LD1 [extracellular] → 3,8-LD1 [cytosol] | several | - | - | -
HMR_8328 | 3,8-LD1 [cytosol] → 3,8-LD1 [Golgi apparatus] | several | - | - | -
(reversible) | 3,8-LD1 [Golgi apparatus] → 3,8-LD1 [cytosol] | several | - | - | -
HMR_8336 | III3Fuc-nLc6Cer [cytosol] → III3Fuc-nLc6Cer [extracellular] | several | - | - | -
(reversible) | III3Fuc-nLc6Cer [extracellular] → III3Fuc-nLc6Cer [cytosol] | several | - | - | -
HMR_8335 | III3Fuc-nLc6Cer [cytosol] → III3Fuc-nLc6Cer [Golgi apparatus] | several | - | - | -
(reversible) | III3Fuc-nLc6Cer [Golgi apparatus] → III3Fuc-nLc6Cer [cytosol] | several | - | - | -
HMR_8339 | VI3NeuAc-nLc6Cer [cytosol] → VI3NeuAc-nLc6Cer [extracellular] | several | - | - | -
(reversible) | VI3NeuAc-nLc6Cer [extracellular] → VI3NeuAc-nLc6Cer [cytosol] | several | - | - | -
HMR_8338 | VI3NeuAc-nLc6Cer [cytosol] → VI3NeuAc-nLc6Cer [Golgi apparatus] | several | - | - | -
(reversible) | VI3NeuAc-nLc6Cer [Golgi apparatus] → VI3NeuAc-nLc6Cer [cytosol] | several | - | - | -
HMR_8340 | L-arabinose [cytosol] → L-arabinose [extracellular] | several | - | - | -
(reversible) | L-arabinose [extracellular] → L-arabinose [cytosol] | several | - | - | -
HMR_8364 | acetone [extracellular] + H+ [extracellular] → acetone [cytosol] + H+ [cytosol] | several | - | SLC16A7 or SLC16A3 or SLC16A1 or ENSG00000281917 | -
HMR_8365 | acetone [cytosol] + H+ [inner mitochondria] → acetone [mitochondria] + H+ [mitochondria] | several | - | SLC16A1 or ENSG00000281917 | -
Free Diffusion | acetone [mitochondria] → acetone [extracellular] | several | - | - | -
HMR 8374 | chitin-component [cytosol] → chitin-component [extracellular] | several | - | - | -
(reversible) | chitin-component [extracellular] → chitin-component [cytosol] | several | - | - | -
HMR_8420 | 2,6-dimethylheptanoyl-carnitine [cytosol] → 2,6-dimethylheptanoyl-carnitine [extracellular] | several | - | - | -
(reversible) | 2,6-dimethylheptanoyl-carnitine [extracellular] → 2,6-dimethylheptanoyl-carnitine [cytosol] | several | - | - | -
HMR_8520 | 1-alkyl-2-lysoglycerol-3-phosphocholine [cytosol] → 1-alkyl-2-lysoglycerol-3-phosphocholine [extracellular] | several | - | - | -
(reversible) | 1-alkyl-2-lysoglycerol-3-phosphocholine [extracellular] → 1-alkyl-2-lysoglycerol-3-phosphocholine [cytosol] | several | - | - | -
1-Alkyl 2-Acylglycerol 3-Phosphocholine Transport (arm) | 1-alkyl-2-lysoglycerol-3-phosphocholine + ATP + H2O → pmet_AK2LGCHOLABCt | cytosol | - | ABCB4 or ATP8B1 or ATP8B2 or ABCA1 or ATP10A | -
1-Alkyl 2-Acylglycerol 3-Phosphocholine Transport (No1) | 9.4162e-05 prot_P21439 [extracellular] + pmet_AK2LGCHOLABCt [cytosol] → 1-alkyl-2-lysoglycerol-3-phosphocholine [extracellular] + ADP [cytosol] + H+ [cytosol] + Pi [cytosol] | several | - | ABCB4 | -
1-Alkyl 2-Acylglycerol 3-Phosphocholine Transport (No2) | pmet_AK2LGCHOLABCt [cytosol] + 2.1786e-06 prot_O43520 [extracellular] → 1-alkyl-2-lysoglycerol-3-phosphocholine [extracellular] + ADP [cytosol] + H+ [cytosol] + Pi [cytosol] | several | - | ATP8B1 | -
1-Alkyl 2-Acylglycerol 3-Phosphocholine Transport (No3) | pmet_AK2LGCHOLABCt [cytosol] + 2.1786e-06 prot_P98198 [extracellular] → 1-alkyl-2-lysoglycerol-3-phosphocholine [extracellular] + ADP [cytosol] + H+ [cytosol] + Pi [cytosol] | several | - | ATP8B2 | -
1-Alkyl 2-Acylglycerol 3-Phosphocholine Transport (No4) | 9.4162e-05 prot_O95477 [extracellular] + pmet_AK2LGCHOLABCt [cytosol] → 1-alkyl-2-lysoglycerol-3-phosphocholine [extracellular] + ADP [cytosol] + H+ [cytosol] + Pi [cytosol] | several | - | ABCA1 | -
1-Alkyl 2-Acylglycerol 3-Phosphocholine Transport (No5) | 2.1786e-06 prot_O60312 [extracellular] + pmet_AK2LGCHOLABCt [cytosol] → 1-alkyl-2-lysoglycerol-3-phosphocholine [extracellular] + ADP [cytosol] + H+ [cytosol] + Pi [cytosol] | several | - | ATP10A | -
HMR 8567 | maltodecaose [cytosol] → maltodecaose [extracellular] | several | - | - | -
(reversible) | maltodecaose [extracellular] → maltodecaose [cytosol] | several | - | - | -
HMR_8586 | maltose [cytosol] → maltose [extracellular] | several | - | SLC2A3 | -
(reversible) | maltose [extracellular] → maltose [cytosol] | several | - | SLC2A3 | -
HMR 8588 | maltose [cytosol] → maltose [lysosome] | several | - | - | -
(reversible) | maltose [lysosome] → maltose [cytosol] | several | - | - | -
HMR_8593 | androsterone [cytosol] → androsterone [extracellular] | several | - | - | -
(reversible) | androsterone [extracellular] → androsterone [cytosol] | several | - | - | -
HMR_8594 | androsterone [cytosol] → androsterone [endoplasmic reticulum] | several | - | - | -
(reversible) | androsterone [endoplasmic reticulum] → androsterone [cytosol] | several | - | - | -
HMR_8595 | limonene [cytosol] → limonene [extracellular] | several | - | - | -
(reversible) | limonene [extracellular] → limonene [cytosol] | several | - | - | -
HMR_8597 | (-)-trans-carveol [cytosol] → (-)-trans-carveol [extracellular] | several | - | - | -
(reversible) | (-)-trans-carveol [extracellular] → (-)-trans-carveol [cytosol] | several | - | - | -
HMR_8599 | perillyl alcohol [cytosol] → perillyl alcohol [extracellular] | several | - | - | -
(reversible) | perillyl alcohol [extracellular] → perillyl alcohol [cytosol] | several | - | - | -
HMR_8600 | (+)-alpha-pinene [cytosol] → (+)-alpha-pinene [extracellular] | several | - | - | -
(reversible) | (+)-alpha-pinene [extracellular] → (+)-alpha-pinene [cytosol] | several | - | - | -
HMR_8602 | alpha-pinene-oxide [cytosol] → alpha-pinene-oxide [extracellular] | several | - | - | -
(reversible) | alpha-pinene-oxide [extracellular] → alpha-pinene-oxide [cytosol] | several | - | - | -
HMR_8636 | cytosine [cytosol] → cytosine [extracellular] | several | - | SLC29A2 | -
(reversible) | cytosine [extracellular] → cytosine [cytosol] | several | - | SLC29A2 | -
HMR_8678 | cortisol [cytosol] → cortisol [extracellular] | several | - | - | -
(reversible) | cortisol [extracellular] → cortisol [cytosol] | several | - | - | -
HMR_1997 | cortisol [cytosol] → cortisol [mitochondria] | several | - | - | -
(reversible) | cortisol [mitochondria] → cortisol [cytosol] | several | - | - | -
HMR_1998 | cortisol [cytosol] → cortisol [endoplasmic reticulum] | several | - | - | -
(reversible) | cortisol [endoplasmic reticulum] → cortisol [cytosol] | several | - | - | -
HMR_8679 | corticosterone [cytosol] → corticosterone [extracellular] | several | - | - | -
(reversible) | corticosterone [extracellular] → corticosterone [cytosol] | several | - | - | -
HMR_8680 | corticosterone [cytosol] → corticosterone [mitochondria] | several | - | - | -
(reversible) | corticosterone [mitochondria] → corticosterone [cytosol] | several | - | - | -
HMR_8681 | corticosterone [cytosol] → corticosterone [endoplasmic reticulum] | several | - | - | -
(reversible) | corticosterone [endoplasmic reticulum] → corticosterone [cytosol] | several | - | - | -
HMR_8696 | beta-carotene [cytosol] → beta-carotene [extracellular] | several | - | - | -
(reversible) | beta-carotene [extracellular] → beta-carotene [cytosol] | several | - | - | -
HMR_8797 | phenylacetylglutamine [cytosol] → phenylacetylglutamine [extracellular] | several | - | - | -
(reversible) | phenylacetylglutamine [extracellular] → phenylacetylglutamine [cytosol] | several | - | - | -
HMR_8798 | phenylacetylglycine [cytosol] → phenylacetylglycine [extracellular] | several | - | - | -
(reversible) | phenylacetylglycine [extracellular] → phenylacetylglycine [cytosol] | several | - | - | -
HMR_8846 | dehydroascorbic acid [cytosol] → dehydroascorbic acid [extracellular] | several | - | SLC2A3 or SLC2A1 or SLC2A4 | -
(reversible) | dehydroascorbic acid [extracellular] → dehydroascorbic acid [cytosol] | several | - | SLC2A3 or SLC2A1 or SLC2A4 | -
HMR_8850 | ATP [cytosol] + H2O [cytosol] + testosterone glucuronide [cytosol] → ADP [cytosol] + Pi [cytosol] + testosterone glucuronide [extracellular] | several | - | ABCC1 or ENSG00000278183 | -
HMR_8852 | testosterone [cytosol] → testosterone [extracellular] | several | - | - | -
(reversible) | testosterone [extracellular] → testosterone [cytosol] | several | - | - | -
HMR_7956 | testosterone [cytosol] → testosterone [endoplasmic reticulum] | several | - | - | -
(reversible) | testosterone [endoplasmic reticulum] → testosterone [cytosol] | several | - | - | -
HMR_8854 | thromboxane A2 [cytosol] → thromboxane A2 [extracellular] | several | - | - | -
(reversible) | thromboxane A2 [extracellular] → thromboxane A2 [cytosol] | several | - | - | -
HMR_8855 | thromboxane A2 [cytosol] → thromboxane A2 [endoplasmic reticulum] | several | - | - | -
(reversible) | thromboxane A2 [endoplasmic reticulum] → thromboxane A2 [cytosol] | several | - | - | -
HMR_8863 | 12-hydroxydodecanoic acid [cytosol] → 12-hydroxydodecanoic acid [extracellular] | several | - | - | -
(reversible) | 12-hydroxydodecanoic acid [extracellular] → 12-hydroxydodecanoic acid [cytosol] | several | - | - | -
HMR_8864 | 14-hydroxytetradecanoic acid [cytosol] → 14-hydroxytetradecanoic acid [extracellular] | several | - | - | -
(reversible) | 14-hydroxytetradecanoic acid [extracellular] → 14-hydroxytetradecanoic acid [cytosol] | several | - | - | -
HMR_8865 | 16-hydroxyhexadecanoic acid [cytosol] → 16-hydroxyhexadecanoic acid [extracellular] | several | - | - | -
(reversible) | 16-hydroxyhexadecanoic acid [extracellular] → 16-hydroxyhexadecanoic acid [cytosol] | several | - | - | -
HMR_8866 | 19-hydroxytestosterone [cytosol] → 19-hydroxytestosterone [extracellular] | several | - | - | -
(reversible) | 19-hydroxytestosterone [extracellular] → 19-hydroxytestosterone [cytosol] | several | - | - | -
Omega Hydroxy Testosterone Transport | 19-hydroxytestosterone [cytosol] → 19-hydroxytestosterone [endoplasmic reticulum] | several | - | - | -
Omega Hydroxy Testosterone Transport (reversible) | 19-hydroxytestosterone [endoplasmic reticulum] → 19-hydroxytestosterone [cytosol] | several | - | - | -
HMR_8869 | aflatoxin B1-exo-8,9-epoxide [cytosol] → aflatoxin B1-exo-8,9-epoxide [extracellular] | several | - | - | -
(reversible) | aflatoxin B1-exo-8,9-epoxide [extracellular] → aflatoxin B1-exo-8,9-epoxide [cytosol] | several | - | - | -
HMR_8870 | estradiol-17beta [cytosol] → estradiol-17beta [extracellular] | several | - | - | -
(reversible) | estradiol-17beta [extracellular] → estradiol-17beta [cytosol] | several | - | - | -
HMR_7969 | estradiol-17beta [cytosol] → estradiol-17beta [endoplasmic reticulum] | several | - | - | -
(reversible) | estradiol-17beta [endoplasmic reticulum] → estradiol-17beta [cytosol] | several | - | - | -
HMR_8873 | IV3NeuAc,III3Fuc-nLc4Cer [cytosol] → IV3NeuAc,III3Fuc-nLc4Cer [extracellular] | several | - | - | -
(reversible) | IV3NeuAc,III3Fuc-nLc4Cer [extracellular] → IV3NeuAc,III3Fuc-nLc4Cer [cytosol] | several | - | - | -
HMR_8874 | IV3NeuAc,III3Fuc-nLc4Cer [cytosol] → IV3NeuAc,III3Fuc-nLc4Cer [Golgi apparatus] | several | - | - | -
(reversible) | IV3NeuAc,III3Fuc-nLc4Cer [Golgi apparatus] → IV3NeuAc,III3Fuc-nLc4Cer [cytosol] | several | - | - | -
HMR_8878 | globoside [cytosol] → globoside [extracellular] | several | - | - | -
(reversible) | globoside [extracellular] → globoside [cytosol] | several | - | - | -
HMR_8203 | globoside [cytosol] → globoside [lysosome] | several | - | - | -
(reversible) | globoside [lysosome] → globoside [cytosol] | several | - | - | -
HMR_8881 | GD1beta [cytosol] → GD1beta [extracellular] | several | - | - | -
(reversible) | GD1beta [extracellular] → GD1beta [cytosol] | several | - | - | -
HMR_8880 | GD1beta [cytosol] → GD1beta [Golgi apparatus] | several | - | - | -
(reversible) | GD1beta [Golgi apparatus] → GD1beta [cytosol] | several | - | - | -
HMR_8883 | GD1c [cytosol] → GD1c [extracellular] | several | - | - | -
(reversible) | GD1c [extracellular] → GD1c [cytosol] | several | - | - | -
HMR_8882 | GD1c [cytosol] → GD1c [Golgi apparatus] | several | - | - | -
(reversible) | GD1c [Golgi apparatus] → GD1c [cytosol] | several | - | - | -
HMR_8896 | GP1calpha [cytosol] → GP1calpha [extracellular] | several | - | - | -
(reversible) | GP1calpha [extracellular] → GP1calpha [cytosol] | several | - | - | -
HMR_8895 | GP1calpha [cytosol] → GP1calpha [Golgi apparatus] | several | - | - | -
(reversible) | GP1calpha [Golgi apparatus] → GP1calpha [cytosol] | several | - | - | -
HMR_8898 | GP1c [cytosol] → GP1c [extracellular] | several | - | - | -
(reversible) | GP1c [extracellular] → GP1c [cytosol] | several | - | - | -
HMR_8897 | GP1c [cytosol] → GP1c [Golgi apparatus] | several | - | - | -
(reversible) | GP1c [Golgi apparatus] → GP1c [cytosol] | several | - | - | -
HMR_8899 | GQ1balpha [cytosol] → GQ1balpha [extracellular] | several | - | - | -
(reversible) | GQ1balpha [extracellular] → GQ1balpha [cytosol] | several | - | - | -
HMR_8900 | GQ1balpha [cytosol] → GQ1balpha [Golgi apparatus] | several | - | - | -
(reversible) | GQ1balpha [Golgi apparatus] → GQ1balpha [cytosol] | several | - | - | -
HMR_8901 | GQ1b [cytosol] → GQ1b [extracellular] | several | - | - | -
(reversible) | GQ1b [extracellular] → GQ1b [cytosol] | several | - | - | -
HMR_8902 | GQ1b [cytosol] → GQ1b [Golgi apparatus] | several | - | - | -
(reversible) | GQ1b [Golgi apparatus] → GQ1b [cytosol] | several | - | - | -
HMR_8903 | GT1a [cytosol] → GT1a [extracellular] | several | - | - | -
(reversible) | GT1a [extracellular] → GT1a [cytosol] | several | - | - | -
HMR_8904 | GT1a [cytosol] → GT1a [Golgi apparatus] | several | - | - | -
(reversible) | GT1a [Golgi apparatus] → GT1a [cytosol] | several | - | - | -
HMR_8905 | 4-hydroxy-17beta-estradiol [cytosol] → 4-hydroxy-17beta-estradiol [extracellular] | several | - | - | -
(reversible) | 4-hydroxy-17beta-estradiol [extracellular] → 4-hydroxy-17beta-estradiol [cytosol] | several | - | - | -
HMR 2087 | 4-hydroxy-17beta-estradiol [cytosol] → 4-hydroxy-17beta-estradiol [lysosome] | several | - | - | -
(reversible) | 4-hydroxy-17beta-estradiol [lysosome] → 4-hydroxy-17beta-estradiol [cytosol] | several | - | - | -
HMR_8906 | 4-hydroxy-17beta-estradiol [cytosol] → 4-hydroxy-17beta-estradiol [endoplasmic reticulum] | several | - | - | -
(reversible) | 4-hydroxy-17beta-estradiol [endoplasmic reticulum] → 4-hydroxy-17beta-estradiol [cytosol] | several | - | - | -
HMR_8907 | 4-hydroxyphenylacetate [cytosol] → 4-hydroxyphenylacetate [extracellular] | several | - | - | -
(reversible) | 4-hydroxyphenylacetate [extracellular] → 4-hydroxyphenylacetate [cytosol] | several | - | - | -
HMR_8922 | 2 ATP [cytosol] + 2 H2O [cytosol] + 3 L-metanephrine [cytosol] → 2 ADP [cytosol] + 3 L-metanephrine [extracellular] + 2 Pi [cytosol] | several | - | - | -
Transport of Metanephrine | L-metanephrine [extracellular] → L-metanephrine [cytosol] | several | - | - | -
Metanephrine Secretion via Secretory Vesicle (ATP Driven) | ATP [cytosol] + H2O [cytosol] + L-metanephrine [cytosol] → ADP [cytosol] + H+ [cytosol] + L-metanephrine [extracellular] + Pi [cytosol] | several | 1.1.1.37 | - | -
Transport of Metanephrine (reversible) | L-metanephrine [cytosol] → L-metanephrine [extracellular] | several | - | - | -
HMR_8923 | ATP [cytosol] + H2O [cytosol] + phylloquinone [extracellular] → ADP [cytosol] + phylloquinone [cytosol] + Pi [cytosol] | several | - | - | -
Transport of Vitamin K into Lymph | phylloquinone [cytosol] → phylloquinone [extracellular] | several | - | - | -
Transport of Phylloquinone | ATP [cytosol] + H2O [cytosol] + phylloquinone [extracellular] → ADP [cytosol] + H+ [cytosol] + phylloquinone [cytosol] + Pi [cytosol] | several | 2.7.8.11 | - | -
HMR_8927 | (1R,2S)-naphthalene 1,2-oxide [cytosol] → (1R,2S)-naphthalene 1,2-oxide [extracellular] | several | - | - | -
(reversible) | (1R,2S)-naphthalene 1,2-oxide [extracellular] → (1R,2S)-naphthalene 1,2-oxide [cytosol] | several | - | - | -
HMR_8929 | D-proline [extracellular] + H+ [extracellular] → D-proline [cytosol] + H+ [cytosol] | several | - | SLC36A1 | -
HMR_8928 | D-proline [cytosol] + H+ [cytosol] → D-proline [lysosome] + H+ [lysosome] | several | - | SLC36A1 | -
(reversible) | D-proline [lysosome] + H+ [lysosome] → D-proline [cytosol] + H+ [cytosol] | several | - | SLC36A1 | -
D-Proline Transport, Extracellular | D-proline [cytosol] → D-proline [extracellular] | several | - | - | -
D-Proline Transport, Extracellular (reversible) | D-proline [extracellular] → D-proline [cytosol] | several | - | - | -
HMR_8931 | progesterone [cytosol] → progesterone [extracellular] | several | - | - | -
(reversible) | progesterone [extracellular] → progesterone [cytosol] | several | - | - | -
HMR_9173 | XTP [cytosol] → XTP [extracellular] | several | - | - | -
(reversible) | XTP [extracellular] → XTP [cytosol] | several | - | - | -
HMR 9175 | itaconate [cytosol] → itaconate [extracellular] | several | - | - | -
(reversible) | itaconate [extracellular] → itaconate [cytosol] | several | - | - | -
HMR 9174 | itaconate [cytosol] → itaconate [mitochondria] | several | - | - | -
(reversible) | itaconate [mitochondria] → itaconate [cytosol] | several | - | - | -
HMR 9176 | estriol [cytosol] → estriol [extracellular] | several | - | - | -
(reversible) | estriol [extracellular] → estriol [cytosol] | several | - | - | -
HMR_7983 | estriol [cytosol] → estriol [endoplasmic reticulum] | several | - | - | -
(reversible) | estriol [endoplasmic reticulum] → estriol [cytosol] | several | - | - | -
Transport of Estriol | ATP [cytosol] + estriol [cytosol] + H2O [cytosol] → ADP [cytosol] + estriol [extracellular] + H+ [cytosol] + Pi [cytosol] | several | - | - | -
HMR 9178 | etiocholanolone [cytosol] → etiocholanolone [extracellular] | several | - | - | -
(reversible) | etiocholanolone [extracellular] → etiocholanolone [cytosol] | several | - | - | -
HMR 9177 | etiocholanolone [cytosol] → etiocholanolone [endoplasmic reticulum] | several | - | - | -
Transport of 3Alpha-Hydroxy-5Beta-Androstan-17-One, Endoplasmatic Reticulum | ATP [cytosol] + etiocholanolone [endoplasmic reticulum] + H2O [cytosol] → ADP [cytosol] + etiocholanolone [cytosol] + H+ [cytosol] + Pi [cytosol] | several | - | - | -
Transport of 3Alpha-Hydroxy-5Beta-Androstan-17-One, Extracellular (No1) | ATP [cytosol] + etiocholanolone [cytosol] + H2O [cytosol] + 9.4162e-05 prot_P08183 [extracellular] → ADP [cytosol] + etiocholanolone [extracellular] + H+ [cytosol] + Pi [cytosol] | several | - | ABCB1 | -
(reversible) | etiocholanolone [endoplasmic reticulum] → etiocholanolone [cytosol] | several | - | - | -
HMR 9180 | D-ornithine [cytosol] → D-ornithine [extracellular] | several | - | - | -
(reversible) | D-ornithine [extracellular] → D-ornithine [cytosol] | several | - | - | -
HMR 9179 | D-ornithine [cytosol] → D-ornithine [peroxisome] | several | - | - | -
Transport of Ornithine, Peroxisomal | D-ornithine [peroxisome] + H+ [cytosol] → D-ornithine [cytosol] + H+ [peroxisome] | several | - | - | -
Transport of Ornithine, Extracellular Space | D-ornithine [cytosol] + H+ [extracellular] → D-ornithine [extracellular] + H+ [cytosol] | several | - | - | -
Transport of Ornithine, Extracellular Space (reversible) | D-ornithine [extracellular] + H+ [cytosol] → D-ornithine [cytosol] + H+ [extracellular] | several | - | - | -
Transport of Ornithine, Peroxisomal (reversible) | D-ornithine [cytosol] + H+ [peroxisome] → D-ornithine [peroxisome] + H+ [cytosol] | several | - | - | -
(reversible) | D-ornithine [peroxisome] → D-ornithine [cytosol] | several | - | - | -
HMR_9182 | D-arginine [cytosol] → D-arginine [extracellular] | several | - | - | -
(reversible) | D-arginine [extracellular] → D-arginine [cytosol] | several | - | - | -
HMR_9181 | D-arginine [cytosol] → D-arginine [peroxisome] | several | - | - | -
(reversible) | D-arginine [peroxisome] → D-arginine [cytosol] | several | - | - | -
HMR_9183 | ADP-glucose [cytosol] → ADP-glucose [extracellular] | several | - | - | -
(reversible) | ADP-glucose [extracellular] → ADP-glucose [cytosol] | several | - | - | -
HMR 9184 | ADP-mannose [cytosol] → ADP-mannose [extracellular] | several | - | - | -
(reversible) | ADP-mannose [extracellular] → ADP-mannose [cytosol] | several | - | - | -
HMR 9185 | D-ribulose [cytosol] → D-ribulose [extracellular] | several | - | - | -
(reversible) | D-ribulose [extracellular] → D-ribulose [cytosol] | several | - | - | -
HMR 9187 | glucose-1,6-bisphosphate [cytosol] → glucose-1,6-bisphosphate [extracellular] | several | - | - | -
(reversible) | glucose-1,6-bisphosphate [extracellular] → glucose-1,6-bisphosphate [cytosol] | several | - | - | -
HMR 9188 | hyodeoxycholate [cytosol] → hyodeoxycholate [extracellular] | several | - | - | -
(reversible) | hyodeoxycholate [extracellular] → hyodeoxycholate [cytosol] | several | - | - | -
Bile salt transport (hyodeoxycholic acid) | hyodeoxycholate [cytosol] → hyodeoxycholate [endoplasmic reticulum] | several | - | - | -
Bile salt transport (hyodeoxycholic acid) (reversible) | hyodeoxycholate [endoplasmic reticulum] → hyodeoxycholate [cytosol] | several | - | - | -
HMR 9189 | glycodeoxycholate [cytosol] → glycodeoxycholate [extracellular] | several | - | - | -
(reversible) | glycodeoxycholate [extracellular] → glycodeoxycholate [cytosol] | several | - | - | -
HMR_9193 | agmatine [cytosol] → agmatine [extracellular] | several | - | SLC22A2 | -
(reversible) | agmatine [extracellular] → agmatine [cytosol] | several | - | SLC22A2 | -
HMR_9194 | agmatine [cytosol] → agmatine [mitochondria] | several | - | - | -
(reversible) | agmatine [mitochondria] → agmatine [cytosol] | several | - | - | -
HMR_9195 | creatinine [cytosol] → creatinine [extracellular] | several | - | SLC22A2 | -
HMR 9619 | creatinine [extracellular] + H+ [extracellular] → creatinine [cytosol] + H+ [cytosol] | several | - | SLC47A1 or SLC47A2 | -
(reversible) | creatinine [extracellular] → creatinine [cytosol] | several | - | SLC22A2 | -
HMR 9635 | gpi [cytosol] → gpi [extracellular] | several | - | - | -
(reversible) | gpi [extracellular] → gpi [cytosol] | several | - | - | -
(reversible) | gpi [cytosol] → gpi [endoplasmic reticulum] | several | - | - | -
HMR 9629 | gpi [endoplasmic reticulum] → gpi [cytosol] | several | - | - | -
HMR_9636 | L-iduronic acid [cytosol] → L-iduronic acid [extracellular] | several | - | - | -
HMR_9637 | 5-deoxyadenosine [cytosol] → 5-deoxyadenosine [extracellular] | several | - | - | -
(reversible) | 5-deoxyadenosine [extracellular] → 5-deoxyadenosine [cytosol] | several | - | - | -
HMR 9638 | 4-aminobutanal [cytosol] → 4-aminobutanal [extracellular] | several | - | - | -
(reversible) | 4-aminobutanal [extracellular] → 4-aminobutanal [cytosol] | several | - | - | -
HMR 9639 | alloxan [cytosol] → alloxan [extracellular] | several | - | - | -
(reversible) | alloxan [extracellular] → alloxan [cytosol] | several | - | - | -
HMR 9640 | LacCer pool [cytosol] → LacCer pool [extracellular] | several | - | - | -
(reversible) | LacCer pool [extracellular] → LacCer pool [cytosol] | several | - | - | -
HMR_8202 | LacCer pool [cytosol] → LacCer pool [lysosome] | several | - | - | -
(reversible) | LacCer pool [lysosome] → LacCer pool [cytosol] | several | - | - | -
HMR_8145 | LacCer pool [cytosol] → LacCer pool [Golgi apparatus] | several | - | - | -
(reversible) | LacCer pool [Golgi apparatus] → LacCer pool [cytosol] | several | - | - | -
(reversible) | LacCer pool [cytosol] → LacCer pool [endoplasmic reticulum] | several | - | - | -
HMR 9627 | LacCer pool [endoplasmic reticulum] → LacCer pool [cytosol] | several | - | - | -
HMR_9641 | sphingosine [cytosol] → sphingosine [extracellular] | several | - | - | -
(reversible) | sphingosine [extracellular] → sphingosine [cytosol] | several | - | - | -
HMR_0798 | sphingosine [cytosol] → sphingosine [lysosome] | several | - | - | -
(reversible) | sphingosine [lysosome] → sphingosine [cytosol] | several | - | - | -
HMR_8236 | sphingosine [cytosol] → sphingosine [endoplasmic reticulum] | several | - | - | -
(reversible) | sphingosine [endoplasmic reticulum] → sphingosine [cytosol] | several | - | - | -
Sphingosine Intracellular Transport | sphingosine [cytosol] → sphingosine [nucleus] | several | - | - | -
Sphingosine Intracellular Transport (reversible) | sphingosine [nucleus] → sphingosine [cytosol] | several | - | - | -
Sphingosine Intracellular Transport | sphingosine [cytosol] → sphingosine [Golgi apparatus] | several | - | - | -
Sphingosine Intracellular Transport (reversible) | sphingosine [Golgi apparatus] → sphingosine [cytosol] | several | - | - | -
HMR 9642 | ADP-ribose-2-phosphate [cytosol] → ADP-ribose-2-phosphate [extracellular] | several | - | - | -